HS (PaulineGHG/aucomana): L-homoserine biosynthesis
Organism: an organism or community that the file does not name
3 reactions and 6 genes.

reaction | equation | compartment | EC | gene rule | PMID
aspartate-semialdehyde dehydrogenase | NADP+ + L-aspartate 4-semialdehyde + phosphate <=> L-aspartyl-4-phosphate + NADPH + H+ | cytosol | - | (CP000802_1_2459) or (CP000802_1_3635) | -
aspartokinase/homoserine dehydrogenase II | L-aspartate + ATP => L-aspartyl-4-phosphate + ADP | cytosol | - | (CP000802_1_0003) or (CP000802_1_2579) or (CP000802_1_4173) or (CP000802_1_4263) | -
aspartokinase/homoserine dehydrogenase II | L-aspartate 4-semialdehyde + NAD(P)H + H+ => L-homoserine + NAD(P)+ | cytosol | - | (CP000802_1_4173) or (CP000802_1_0003) | -

Genes: CP000802_1_2459, CP000802_1_3635, CP000802_1_0003, CP000802_1_2579, CP000802_1_4173, CP000802_1_4263